# Cardiolipin Biosynthesis CL(20:2(11Z,14Z)/22:6(4Z,7Z,10Z,13Z,16Z,19Z)/18:0/20:4(5Z,8Z,11Z,14Z)) (SMP0343303)

Organism: Mus musculus
Category: Metabolite Pathway / Metabolic

## Reactions among these elements
1. Dihydroxyacetone phosphate + NADH => Glycerol 3-phosphate + NAD; enzyme: Glycerol-3-phosphate dehydrogenase [NAD(+)], cytoplasmic (Gpd1)
2. Eicosadienoyl-CoA + Glycerol 3-phosphate => Coenzyme A + LysoPA(20:2(11Z,14Z)/0:0); enzyme: Glycerol-3-phosphate acyltransferase (Gpam)
3. LysoPA(20:2(11Z,14Z)/0:0) + Docosahexaenoyl-CoA => Coenzyme A + PA(20:2(11Z,14Z)/22:6(4Z,7Z,10Z,13Z,16Z,19Z)); enzyme: 1-Acyl-sn-glycerol-3-phosphate acyltransferase epsilon

## Proteins
Glycerol-3-phosphate dehydrogenase [NAD(+)], cytoplasmic (Gpd1, P13707); Glycerol-3-phosphate dehydrogenase [NAD(+)], cytoplasmic (Gpd1, Q5DTS5); 1-Acyl-sn-glycerol-3-phosphate acyltransferase epsilon (Agpat5, Q9D1E8); 1-acyl-sn-glycerol-3-phosphate acyltransferase epsilon (Agpat5, Q8CGN6); Phosphatidate cytidylyltransferase 2 (Cds2, Q99L43); Phosphatidate cytidylyltransferase 2 (Cds2, Q6NSU1); CDP-diacylglycerol--glycerol-3-phosphate 3-phosphatidyltransferase, mitochondrial (Pgs1, Q8BHF7); CDP-diacylglycerol--glycerol-3-phosphate 3-phosphatidyltransferase, mitochondrial (Pgs1, Q8R4R7); Phosphatidylglycerophosphatase and protein-tyrosine phosphatase 1 (Ptpmt1, Q66GT5); Phosphatidylglycerophosphatase and protein-tyrosine phosphatase 1 (Ptpmt1, Q9D622); Glycerol-3-phosphate acyltransferase; Cardiolipin synthase

## Genes in the diagram
Gpam, Crls1

## Metabolites
CDP-DG(18:0/20:4(5Z,8Z,11Z,14Z)); Coenzyme A; Cytidine monophosphate; Cytidine triphosphate; Dihydroxyacetone phosphate; Docosahexaenoyl-CoA; Eicosadienoyl-CoA; Glycerol 3-phosphate; Hydrogen Ion; LysoPA(20:2(11Z,14Z)/0:0); NAD; NADH; PA(20:2(11Z,14Z)/22:6(4Z,7Z,10Z,13Z,16Z,19Z)); PG(16:0/16:0); Phosphate; Pyrophosphate; Water

## Summary
Cardiolipin (CL) is an important component of the inner mitochondrial membrane where it constitutes about 20% of the total lipid composition. It is essential for the optimal function of numerous enzymes that are involved in mitochondrial energy metabolism (Wikipedia). Cardiolipin biosynthesis occurs mainly in the mitochondria, but there also exists an alternative synthesis route for CDP-diacylglycerol that takes place in the endoplasmic reticulum. This second route may supplement this pathway. All membrane-localized enzymes are coloured dark green in the image. First, dihydroxyacetone phosphate (or glycerone phosphate) from glycolysis is used by the cytosolic enzyme glycerol-3-phosphate dehydrogenase [NAD(+)] to synthesize sn-glycerol 3-phosphate. Second, the mitochondrial outer membrane enzyme glycerol-3-phosphate acyltransferase esterifies an acyl-group to the sn-1 position of sn-glycerol 3-phosphate to form 1-acyl-sn-glycerol 3-phosphate (lysophosphatidic acid or LPA). Third, the enzyme 1-acyl-sn-glycerol-3-phosphate acyltransferase converts LPA into phosphatidic acid (PA or 1,2-diacyl-sn-glycerol 3-phosphate) by esterifying an acyl-group to the sn-2 position of the glycerol backbone. PA is then transferred to the inner mitochondrial membrane to continue cardiolipin synthesis. Fourth, magnesium-dependent phosphatidate cytidylyltransferase catalyzes the conversion of PA into CDP-diacylglycerol. Fifth, CDP-diacylglycerol--glycerol-3-phosphate 3-phosphatidyltransferase synthesizes phosphatidylglycerophosphate (PGP). Sixth, phosphatidylglycerophosphatase and protein-tyrosine phosphatase dephosphorylates PGP to form phosphatidylglycerol (PG). Last, cardiolipin synthase catalyzes the synthesis of cardiolipin by transferring a phosphatidyl group from a second CDP-diacylglycerol to PG. It requires a divalent metal cation cofactor.

## References
PMID 3027100, PMID 3755721, PMID 3015943, PMID 1721057, PMID 16682971, PMID 16141072